Cardiolipin Biosynthesis CL(i-13:0/21:0/22:0/23:0) (PW344937)

Organism: Mus musculus
Category: Metabolic
Propagated by homology from PW254843

Description:
Cardiolipin (CL) is an important component of the inner mitochondrial membrane where it constitutes about 20% of the total lipid composition. It is essential for the optimal function of numerous enzymes that are involved in mitochondrial energy metabolism (Wikipedia). Cardiolipin biosynthesis occurs mainly in the mitochondria, but there also exists an alternative synthesis route for CDP-diacylglycerol that takes place in the endoplasmic reticulum. This second route may supplement this pathway. All membrane-localized enzymes are coloured dark green in the image. First, dihydroxyacetone phosphate (or glycerone phosphate) from glycolysis is used by the cytosolic enzyme glycerol-3-phosphate dehydrogenase [NAD(+)] to synthesize sn-glycerol 3-phosphate. Second, the mitochondrial outer membrane enzyme glycerol-3-phosphate acyltransferase esterifies an acyl-group to the sn-1 position of sn-glycerol 3-phosphate to form 1-acyl-sn-glycerol 3-phosphate (lysophosphatidic acid or LPA). Third, the enzyme 1-acyl-sn-glycerol-3-phosphate acyltransferase converts LPA into phosphatidic acid (PA or 1,2-diacyl-sn-glycerol 3-phosphate) by esterifying an acyl-group to the sn-2 position of the glycerol backbone. PA is then transferred to the inner mitochondrial membrane to continue cardiolipin synthesis. Fourth, magnesium-dependent phosphatidate cytidylyltransferase catalyzes the conversion of PA into CDP-diacylglycerol. Fifth, CDP-diacylglycerol--glycerol-3-phosphate 3-phosphatidyltransferase synthesizes phosphatidylglycerophosphate (PGP). Sixth, phosphatidylglycerophosphatase and protein-tyrosine phosphatase dephosphorylates PGP to form phosphatidylglycerol (PG). Last, cardiolipin synthase catalyzes the synthesis of cardiolipin by transferring a phosphatidyl group from a second CDP-diacylglycerol to PG. It requires a divalent metal cation cofactor.

Reactions among these elements:
1. Dihydroxyacetone phosphate + NADH => Glycerol 3-phosphate + NAD; catalyst: Glycerol-3-phosphate dehydrogenase [NAD(+)], cytoplasmic (Gpd1)
2. Isotridecanoyl-CoA + Glycerol 3-phosphate => Coenzyme A + LysoPA(i-13:0/0:0); catalyst: Glycerol-3-phosphate acyltransferase

Proteins:
Glycerol-3-phosphate dehydrogenase [NAD(+)], cytoplasmic (Gpd1, P13707); Glycerol-3-phosphate dehydrogenase [NAD(+)], cytoplasmic (Gpd1, Q5DTS5); 1-Acyl-sn-glycerol-3-phosphate acyltransferase epsilon (Agpat5, Q9D1E8); 1-acyl-sn-glycerol-3-phosphate acyltransferase epsilon (Agpat5, Q8CGN6); Phosphatidate cytidylyltransferase 2 (Cds2, Q99L43); Phosphatidate cytidylyltransferase 2 (Cds2, Q6NSU1); CDP-diacylglycerol--glycerol-3-phosphate 3-phosphatidyltransferase, mitochondrial (Pgs1, Q8BHF7); CDP-diacylglycerol--glycerol-3-phosphate 3-phosphatidyltransferase, mitochondrial (Pgs1, Q8R4R7); Phosphatidylglycerophosphatase and protein-tyrosine phosphatase 1 (Ptpmt1, Q66GT5); Phosphatidylglycerophosphatase and protein-tyrosine phosphatase 1 (Ptpmt1, Q9D622); Glycerol-3-phosphate acyltransferase; Cardiolipin synthase

Genes in the diagram:
Gpam, Crls1

Metabolites:
Coenzyme A; Cytidine monophosphate; Cytidine triphosphate; Dihydroxyacetone phosphate; Glycerol 3-phosphate; Heneicosanoyl-CoA; Hydrogen Ion; Isotridecanoyl-CoA; LysoPA(i-13:0/0:0); NAD; NADH; PG(16:0/16:0); Phosphate; Pyrophosphate; Water